A KEGG organism pathway
Organism: Burkholderia gladioli BSR3 (Prokaryotes > Bacteria > Betaproteobacteria > Burkholderia)
The steps and any description are KEGG's general ones. This genome's genes are matched to them by orthology.
Only part of this genome's gene assignments is listed here.

Genes
- bgla_1g05080: Preprotein translocase, SecA subunit [K03070; EC 7.4.2.8]
- bgla_1g35450: Protein-export protein SecB [K03071]
- bgla_1g06440: Protein export protein SecD [K03072]
- bgla_1g02790: Translocase [K03073]
- bgla_1g06430: Protein export protein SecF [K03074]
- bgla_1g29300: preprotein translocase subunit SecG [K03075]
- bgla_1g03230: Preprotein translocase SecY [K03076]
- bgla_1g05290: Signal recognition particle protein [K03106; EC 3.6.5.4]
- bgla_1g35050: Signal recognition particle-docking protein FtsY [K03110]
- bgla_1g03870: Twin arginine translocase protein A [K03116]
- bgla_1g08500: Twin-arginine translocation protein, TatA/E family subunit [K03116]
- bgla_1g03880: sec-independent translocase [K03117]
- bgla_1g03890: Sec-independent protein translocase TatC [K03118]
- bgla_1g06450: Preprotein translocase, YajC subunit [K03210]
- bgla_1g38830: Putative inner membrane protein translocase component YidC [K03217]

This pathway is Protein export - Burkholderia gladioli BSR3.
KEGG pathway bgd03060
Class: Genetic Information Processing > Folding, sorting and degradation

The protein export is the active transport of proteins from the cytoplasm to the exterior of the cell, or to the periplasmic compartment in Gram-negative bacteria. The sec dependent pathway is the general protein export system that transports newly synthesized proteins into or across the cell membrane. The translocation channel is formed from a conserved trimeric membrane protein complex, called the Sec61/SecY complex. The twin-arginine translocation (Tat) pathway is another protein transport system that transports folded proteins in bacteria, archaea, and chloroplasts. Many Tat systems comprise three functionally different membrane proteins, TatA, TatB, and TatC, but TatA and TatE seem to have overlapping functions, with TatA having by far the more important role.
